One subsystem of Model Exported from COBRA Toolbox (yms-xjtu/gsmmv1), a genome-scale metabolic model of an organism or community that the file does not name: 18 reactions and 10 genes.

1. 1-Deoxy-D-xylulose-5-phosphate pyruvate-lyase (carboxylating), EC 2.2.1.7
   Pyruvate + H+ + Glyceraldehyde3-phosphate => CO2 + 1-deoxy-D-xylulose5-phosphate  (cytosol)
   Genes: TX73_RS04905

2. 1-Deoxy-D-xylulose-5-phosphate isomeroreductase, EC 1.1.1.267
   NADPH + H+ + 1-deoxy-D-xylulose5-phosphate <=> NADP + 2-C-methyl-D-erythritol4-phosphate  (cytosol)
   Genes: TX73_RS15110

3. CTP: 2-C-Methyl-D-erythritol 4-phosphate cytidylyltransferase, EC 2.7.7.60
   CTP + 2-C-methyl-D-erythritol4-phosphate => PPi + 4--cytidine5-diphospho-2-C-methyl-D-erythritol  (cytosol)
   Genes: TX73_RS13405

4. ATP:4-(Cytidine 5'-diphospho)-2-C-methyl-D-erythritol 2-phosphotransferase, EC 2.7.1.148
   ATP + 4--cytidine5-diphospho-2-C-methyl-D-erythritol => ADP + H+ + 2-phospho-4--cytidine5-diphospho-2-C-methyl-D-erythritol  (cytosol)
   Genes: TX73_RS05340

5. 2-Phospho-4-(cytidine 5'-diphospho)-2-C-methyl-D-erythritol CMP-lyase (cyclizing), EC 4.6.1.12
   2-phospho-4--cytidine5-diphospho-2-C-methyl-D-erythritol <=> CMP + 2-C-methyl-D-erythritol2-4-cyclodiphosphate  (cytosol)
   Genes: TX73_RS13405

6. (E)-4-hydroxy-3-methylbut-2-en-1-yl-diphosphate:oxidized ferredoxinoxidoreductase (hydrating), EC 1.17.7.1
   2 H+ + 2 Reducedferredoxin + 2-C-methyl-D-erythritol2-4-cyclodiphosphate => H2O + 2 Oxidizedferredoxin + 1-Hydroxy-2-methyl-2-butenyl 4-diphosphate  (cytosol)
   Genes: TX73_RS02690

7. isopentenyl-diphosphate:NAD(P)+ oxidoreductase, EC 1.17.7.4
   NADPH + H+ + 1-Hydroxy-2-methyl-2-butenyl 4-diphosphate => H2O + NADP + Isopentenyldiphosphate  (cytosol)
   Genes: TX73_RS19340 or TX73_RS22125

8. Geranyl-diphosphate:isopentenyl-diphosphate geranyltrans-transferase, EC 2.5.1.10
   Isopentenyldiphosphate + Geranyldiphosphate => PPi + H+ + Farnesyldiphosphate  (cytosol)
   Genes: TX73_RS02715

9. trans,trans-Farnesyl-diphosphate:isopentenyl-diphosphate farnesyltranstransferase, EC 2.5.1.29
   Isopentenyldiphosphate + Farnesyldiphosphate => PPi + H+ + Geranylgeranyl diphosphate  (cytosol)
   Genes: TX73_RS07810

10. Farnesyl diphosphate:Isopentenyl diphosphate farnesyl cistransferase, EC 2.5.1.-
   Isopentenyldiphosphate + Farnesyldiphosphate => PPi + H+ + trans,trans,cis-Geranylgeranyl diphosphate  (cytosol)
   Genes: TX73_RS15120

11. (2E,6E)-farnesyl-diphosphate:isopentenyl-diphosphate cistransferase (adding 8 isopentenyl units), EC 2.5.1.31
   7 Isopentenyldiphosphate + trans,trans,cis-Geranylgeranyl diphosphate => 7 PPi + 7 H+ + Bactoprenyl diphosphate  (cytosol)
   Genes: TX73_RS15120

12. Dimethylallyl-diphosphate:isopentenyl-diphosphate, EC 2.5.1.1
   Isopentenyldiphosphate + DMAPP => PPi + H+ + Geranyldiphosphate  (cytosol)
   Genes: TX73_RS07810 or TX73_RS02715

13. rxn12008, EC 2.5.1.90
   Isopentenyldiphosphate + all-trans-Heptaprenyl diphosphate => PPi + H+ + Farnesylfarnesylgeraniol  (cytosol)

14. trans-hexaprenyltranstransferase, EC 2.5.1.90
   Isopentenyldiphosphate + all-trans-Hexaprenyl diphosphate => PPi + H+ + all-trans-Heptaprenyl diphosphate  (cytosol)

15. PPTT, EC 2.5.1.90
   Isopentenyldiphosphate + pendp => PPi + H+ + all-trans-Hexaprenyl diphosphate  (cytosol)

16. 1-hydroxy-2-methyl-2-(E)-butenyl 4-diphosphate reductase (dmpp), EC 1.17.7.4
   NADH + H+ + 1-Hydroxy-2-methyl-2-butenyl 4-diphosphate => H2O + NAD + DMAPP  (cytosol)
   Genes: TX73_RS19340 or TX73_RS22125

17. dimethyallyl diphosphate:NADP+ oxidoreductase, EC 1.17.1.2
   NADPH + H+ + 1-Hydroxy-2-methyl-2-butenyl 4-diphosphate => H2O + NADP + DMAPP  (cytosol)

18. isopentenyl-diphosphate:NAD+ oxidoreductase, EC 1.17.1.2
   NADH + H+ + 1-Hydroxy-2-methyl-2-butenyl 4-diphosphate => H2O + NAD + Isopentenyldiphosphate  (cytosol)

Genes: TX73_RS02715, TX73_RS07810, TX73_RS04905, TX73_RS15110, TX73_RS13405, TX73_RS05340, TX73_RS02690, TX73_RS19340, TX73_RS22125, TX73_RS15120

Subsystem: Terpenoid backbone biosynthesis